A KEGG organism pathway
Organism: Streptococcus equi subsp. zooepidemicus MGCS10565 (Prokaryotes > Bacteria > Bacilli > Streptococcus)
The steps and any description are KEGG's general ones. This genome's genes are matched to them by orthology.

[Reaction sequence 1]
1) D-Fructose 6-phosphate + D-Glyceraldehyde 3-phosphate <=> D-Erythrose 4-phosphate + D-Xylulose 5-phosphate (R01067, EC 2.2.1.1). Catalysed by transketolase: tkt (Sez_1600).
2) D-Erythrose 4-phosphate + D-Fructose 6-phosphate <=> Sedoheptulose 7-phosphate + D-Glyceraldehyde 3-phosphate. Sedoheptulose 7-phosphate + D-Glyceraldehyde 3-phosphate <=> D-Erythrose 4-phosphate + D-Fructose 6-phosphate (R08575, EC 2.2.1.2). Catalysed by transaldolase: tal (Sez_1602), fsa (Sez_1807).
3) Sedoheptulose 7-phosphate + D-Glyceraldehyde 3-phosphate <=> D-Ribose 5-phosphate + D-Xylulose 5-phosphate (R01641, EC 2.2.1.1). Catalysed by transketolase: tkt.
4) D-Xylulose 5-phosphate <=> D-Ribulose 5-phosphate. D-Ribulose 5-phosphate <=> D-Xylulose 5-phosphate (R01529, EC 5.1.3.1). Catalysed by ribulose-phosphate 3-epimerase: cbbE (Sez_0260).
5) D-Ribulose 5-phosphate <=> D-Ribose 5-phosphate. D-Ribose 5-phosphate <=> D-Ribulose 5-phosphate (R01056, EC 5.3.1.6). Catalysed by ribose 5-phosphate isomerase A: rpiA (Sez_1165).

[Reaction sequence 2 (genes listed for only part of it)]
1) beta-D-Glucose 6-phosphate => D-Glucono-1,5-lactone 6-phosphate. Reaction R02736 or R10907. No gene is listed for this step.
2) D-Glucono-1,5-lactone 6-phosphate => 6-Phospho-D-gluconate. Reaction R02035. No gene is listed for this step.
3) 6-Phospho-D-gluconate => D-Ribulose 5-phosphate. Reaction R01528 or R10221. No gene is listed for this step.
4) D-Ribulose 5-phosphate <=> D-Xylulose 5-phosphate. Reaction R01529 (cbbE), as in step 4 of reaction sequence 1.
5) From the product of step 3: D-Ribulose 5-phosphate <=> D-Ribose 5-phosphate. Reaction R01056 (rpiA), as in step 5 of reaction sequence 1.
6) D-Ribose 5-phosphate + D-Xylulose 5-phosphate <=> Sedoheptulose 7-phosphate + D-Glyceraldehyde 3-phosphate. Reaction R01641 (tkt), as in step 3 of reaction sequence 1.
7) Sedoheptulose 7-phosphate + D-Glyceraldehyde 3-phosphate <=> D-Erythrose 4-phosphate + D-Fructose 6-phosphate. Reaction R08575 (tal, fsa), as in step 2 of reaction sequence 1.
8) D-Erythrose 4-phosphate + D-Xylulose 5-phosphate <=> D-Fructose 6-phosphate + D-Glyceraldehyde 3-phosphate. Reaction R01067 (tkt), as in step 1 of reaction sequence 1.
9) D-Fructose 6-phosphate <=> alpha-D-Glucose 6-phosphate. alpha-D-Glucose 6-phosphate <=> D-Fructose 6-phosphate (R13199, EC 5.3.1.9). Catalysed by glucose-6-phosphate isomerase: gpi (Sez_0203).
10) alpha-D-Glucose 6-phosphate <=> beta-D-Glucose 6-phosphate (R02739, EC 5.3.1.9). Catalysed by glucose-6-phosphate isomerase: gpi.

[Reaction sequence 3 (genes listed for only part of it)]
1) D-Ribulose 5-phosphate + Formaldehyde <=> D-arabino-Hex-3-ulose 6-phosphate. Reaction R05338. No gene is listed for this step.
2) D-arabino-Hex-3-ulose 6-phosphate <=> D-Fructose 6-phosphate. Reaction R05339. No gene is listed for this step.
3) D-Fructose 6-phosphate => D-Fructose 1,6-bisphosphate. ATP + D-Fructose 6-phosphate <=> ADP + D-Fructose 1,6-bisphosphate (R00756, EC 2.7.1.11). Catalysed by 6-phosphofructokinase 1: pfkA (Sez_0881).
4) D-Fructose 1,6-bisphosphate <=> D-Glyceraldehyde 3-phosphate. D-Fructose 1,6-bisphosphate <=> Glycerone phosphate + D-Glyceraldehyde 3-phosphate (R01068, EC 4.1.2.13). Catalysed by fructose-bisphosphate aldolase, class II: fba (Sez_1717).

[Further reactions]
* 2-Dehydro-3-deoxy-6-phospho-D-gluconate <=> D-Glyceraldehyde 3-phosphate + Pyruvate (R05605, EC 4.1.2.14). Catalysed by 2-dehydro-3-deoxyphosphogluconate aldolase / (4S)-4-hydroxy-2-oxoglutarate aldolase: kdgA (Sez_0688), kdgA (Sez_1300).
* D-Ribose 5-phosphate <=> 5-Phospho-alpha-D-ribose 1-diphosphate. ATP + D-Ribose 5-phosphate <=> AMP + 5-Phospho-alpha-D-ribose 1-diphosphate (R01049, EC 2.7.6.1). Catalysed by ribose-phosphate pyrophosphokinase: prs (Sez_0019), prs (Sez_1047).
* 2-Dehydro-3-deoxy-D-gluconate => 2-Dehydro-3-deoxy-6-phospho-D-gluconate. ATP + 2-Dehydro-3-deoxy-D-gluconate <=> ADP + 2-Dehydro-3-deoxy-6-phospho-D-gluconate (R01541, EC 2.7.1.45). Catalysed by 2-dehydro-3-deoxygluconokinase: Sez_0685, kdgK (Sez_1301).
* D-Glyceraldehyde 3-phosphate => 3-Phospho-D-glycerate. D-Glyceraldehyde 3-phosphate + NADP+ + H2O <=> 3-Phospho-D-glycerate + NADPH + H+ (R01058, EC 1.2.1.9). Catalysed by glyceraldehyde-3-phosphate dehydrogenase (NADP+): gapN (Sez_0766).
* alpha-D-Glucose 6-phosphate <=> beta-D-Fructose 6-phosphate (R02740, EC 5.3.1.9). Catalysed by glucose-6-phosphate isomerase: gpi.
* D-Ribose <=> D-Ribose 5-phosphate. ATP + D-Ribose <=> ADP + D-Ribose 5-phosphate (R01051, EC 2.7.1.15). Catalysed by ribokinase: rbsK (Sez_0469).
* alpha-D-Ribose 1-phosphate <=> D-Ribose 5-phosphate (R01057, EC 5.4.2.2, 5.4.2.7). Catalysed by phosphoglucomutase: Sez_0613, pgmA (Sez_0941); phosphopentomutase: deoB (Sez_1164).
* 2-Deoxy-D-ribose 1-phosphate <=> 2-Deoxy-D-ribose 5-phosphate (R02749, EC 5.4.2.7). Catalysed by phosphopentomutase: deoB.
* 2-Deoxy-D-ribose 5-phosphate <=> D-Glyceraldehyde 3-phosphate. 2-Deoxy-D-ribose 5-phosphate <=> D-Glyceraldehyde 3-phosphate + Acetaldehyde (R01066, EC 4.1.2.4). Catalysed by deoxyribose-phosphate aldolase: deoC (Sez_0934).
* Deoxyribose <=> 2-Deoxy-D-ribose 5-phosphate. 2-Deoxy-D-ribose 5-phosphate + ADP <=> Deoxyribose + ATP (R02750, EC 2.7.1.15). Catalysed by ribokinase: rbsK.

The pathway described above: Pentose phosphate pathway - Streptococcus equi subsp. zooepidemicus MGCS10565
KEGG pathway sez00030
Class: Metabolism > Carbohydrate metabolism

[Modules complete in this genome]
* PRPP biosynthesis, ribose-5P => PRPP (M00005)
* Pentose phosphate pathway, non-oxidative phase, fructose-6P => ribose-5P (M00007)
